One subsystem of AGORA2 Escherichia coli MS 196 1, a genome-scale metabolic model of Escherichia coli MS 196 1, version 2.01: 13 reactions and 22 genes.

- S-Alkyl-L-cysteine S-oxide <-> 2-aminoacrylic acid + Alkyl sulfenate in the cytosol. S-Alkyl-L-cysteine S-oxide alkyl-sulfenate-lyase, encoded by WP_001335856.1 or HMPREF9551_RS20680.
- 2 Aryl thiol + Hydroperoxide <-> H2O + alcohol + Oxidized thiol-containing reductant (R-S-S-R) in the cytosol. thiol-containing-reductant:hydroperoxide oxidoreductase, encoded by WP_001068682.1.
- H2O + S-Methyl-3-phospho-1-thio-D-glycerate <-> H+ + S-Methyl-1-thio-D-glycerate + phosphate in the cytosol. S-Methyl-3-phospho-1-thio-D-glycerate phosphohydrolase, encoded by HMPREF9551_RS16205 or WP_001031729.1.
- phosphate + Sulfoacetaldehyde -> Acetyl phosphate + H+ + Sulfite in the cytosol. Sulfoacetaldehyde acetyltransferase (EC 2.3.3.15), encoded by WP_001285929.1 or HMPREF9551_RS19420.
- 5 H+ + 3 NADPH + Sulfite -> 3 H2O + Hydrogen sulfide + 3 NADP+ in the cytosol. sulfite reductase (NADPH2) (EC 1.8.1.2), encoded by 749548.3.925_15.peg or 749548.3.926_14.peg.
- 2 Reduced glutathione + thiosulfate(2-) <-> Oxidized glutathione + Hydrogen sulfide + Sulfite in the cytosol. Thiosulfate thiol sulfurtransferase, encoded by WP_000577988.1.
- hydrogen cyanide + thiosulfate(2-) <-> H+ + Sulfite + thiocyanate in the cytosol. Thiosulfate Sulfurtransferase (EC 2.8.1.1), encoded by HMPREF9551_RS18520.
- ATP + GTP + H2O + sulfate -> 5-adenylyl sulfate(2-) + GDP + phosphate + Diphosphate in the cytosol. Sulfate adenyltransferase (EC 2.7.7.4), encoded by (HMPREF9551_RS09210 or WP_000372108.1) and HMPREF9551_RS09205.
- 2-Oxoglutarate + O2 + Taurine -> Aminoacetaldehyde + CO2 + H+ + Sulfite + Succinate in the cytosol. Taurine dioxygenase (EC 1.14.11.17), encoded by HMPREF9551_RS11895.
- Reduced FMN + O2 + Taurine -> Aminoacetaldehyde + FMN + H2O + H+ + Sulfite in the cytosol. FMN-dependent monooxygenase taurine, encoded by HMPREF9551_RS17440 or WP_000056006.1.
- alpha-D-Glucosyl-1,6-alpha-D-glucosyl-1,6-alpha-D-glucosyl-1,3-1-O- alkyl-2-O-acylglycerol + Phosphoadenosine phosphosulfate <-> 6-Sulfo-alpha-D-glucosyl-1,6-alpha-D-glucosyl-1,6-alpha-D-glucosyl- 1,3-1-O-alkyl-2-O-acylglycerol + H+ + adenosine 3,5-bismonophosphate(4-) in the cytosol. 3-Phosphoadenylylsulfate:triglucosyl-1-O-alkyl-2-O-acylglycerol 6-sulfotransferase, encoded by WP_000459861.1.
- H2O + Phosphoadenosine phosphosulfate + Reduced thioredoxin -> AMP + 2 H+ + phosphate + Sulfite + Oxidized thioredoxin in the cytosol. AMP,sulfite:thioredoxin-disulfide oxidoreductase(adenosine-5-phosphosulfate-forming) (EC 1.8.4.10), encoded by unknown gene and HMPREF9551_RS19740.
- H+ + NADPH + Oxidized thioredoxin <-> NADP+ + Reduced thioredoxin in the cytosol. Thioredoxin reductase (EC 1.8.1.9), encoded by HMPREF9551_RS13775 or WP_001177184.1 or WP_000537418.1.

Subsystem: Sulfur metabolism